Cardiolipin Biosynthesis CL(18:0/22:5(7Z,10Z,13Z,16Z,19Z)/18:2(9Z,12Z)/18:1(9Z)) (SMP0651411)

Organism: Rattus norvegicus
Category: Metabolite Pathway / Metabolic
Propagated by homology from SMP0213530

Summary
Cardiolipin (CL) is an important component of the inner mitochondrial membrane where it constitutes about 20% of the total lipid composition. It is essential for the optimal function of numerous enzymes that are involved in mitochondrial energy metabolism (Wikipedia). Cardiolipin biosynthesis occurs mainly in the mitochondria, but there also exists an alternative synthesis route for CDP-diacylglycerol that takes place in the endoplasmic reticulum. This second route may supplement this pathway. All membrane-localized enzymes are coloured dark green in the image. First, dihydroxyacetone phosphate (or glycerone phosphate) from glycolysis is used by the cytosolic enzyme glycerol-3-phosphate dehydrogenase [NAD(+)] to synthesize sn-glycerol 3-phosphate. Second, the mitochondrial outer membrane enzyme glycerol-3-phosphate acyltransferase esterifies an acyl-group to the sn-1 position of sn-glycerol 3-phosphate to form 1-acyl-sn-glycerol 3-phosphate (lysophosphatidic acid or LPA). Third, the enzyme 1-acyl-sn-glycerol-3-phosphate acyltransferase converts LPA into phosphatidic acid (PA or 1,2-diacyl-sn-glycerol 3-phosphate) by esterifying an acyl-group to the sn-2 position of the glycerol backbone. PA is then transferred to the inner mitochondrial membrane to continue cardiolipin synthesis. Fourth, magnesium-dependent phosphatidate cytidylyltransferase catalyzes the conversion of PA into CDP-diacylglycerol. Fifth, CDP-diacylglycerol--glycerol-3-phosphate 3-phosphatidyltransferase synthesizes phosphatidylglycerophosphate (PGP). Sixth, phosphatidylglycerophosphatase and protein-tyrosine phosphatase dephosphorylates PGP to form phosphatidylglycerol (PG). Last, cardiolipin synthase catalyzes the synthesis of cardiolipin by transferring a phosphatidyl group from a second CDP-diacylglycerol to PG. It requires a divalent metal cation cofactor.

References
PMID 15057822, PMID 22673903, PMID 15489334, PMID 15632090